One subsystem of bin1_SPAdes_re-assembly_contigs.fa_assembly.RAST.mdl (vicru93/Community-scale-metabolic-modelling-in-AD), a genome-scale metabolic model of an organism or community that the file does not name: 3 reactions and 6 genes.
The model file names no subsystems; reactions are grouped by the subsystem or pathway that their identifiers have in BiGG, VMH, KEGG or MetaCyc, so a group may be only a fragment of its pathway.

- H2O + two disacharide linked murein units, tetrapeptide corsslinked tetrapeptide (A2pm->D-ala) (middle of chain) <-> two linked disacharide tetrapeptide murein units (uncrosslinked, middle of chain) in the cytosol. murein D,D-endopeptidase (murein4px4p) (periplasm), encoded by bin1_SPAdes_re-assembly_contigs.fa_assembly.RAST.CDS.1823 and bin1_SPAdes_re-assembly_contigs.fa_assembly.RAST.CDS.1731_mRNA and bin1_SPAdes_re-assembly_contigs.fa_assembly.RAST.CDS.1731 and bin1_SPAdes_re-assembly_contigs.fa_assembly.RAST.CDS.1823_mRNA.
- H2O + UDP-N-acetylmuramoyl-L-alanyl-D-gamma-glutamyl-meso-2,6-diaminopimelate-D-alanine <-> D-Alanine + UDP-N-acetylmuramoyl-L-alanyl-D-gamma-glutamyl-meso-2-6-diaminopimelate in the cytosol. UDP-N-acetylmuramoyl-L-alanyl-D-gamma-glutamyl-meso-2,6-diaminopimelate-D-alanine L,D-carboxypeptidase, encoded by bin1_SPAdes_re-assembly_contigs.fa_assembly.RAST.CDS.1636 and bin1_SPAdes_re-assembly_contigs.fa_assembly.RAST.CDS.1636_mRNA.
- H2O + three disacharide linked murein units (tetrapeptide crosslinked tetrapeptide (A2pm->D-ala) & tetrapeptide corsslinked tetrapeptide (A2pm->D-ala)) (middle of chain) <-> three disacharide linked murein units (tetrapeptide crosslinked tetrapeptide (A2pm->D-ala), one uncrosslinked tetrapaptide) (middle of chain) in the cytosol. murein D,D-endopeptidase (murein4px4px4p) (periplasm), encoded by bin1_SPAdes_re-assembly_contigs.fa_assembly.RAST.CDS.1823 and bin1_SPAdes_re-assembly_contigs.fa_assembly.RAST.CDS.1731_mRNA and bin1_SPAdes_re-assembly_contigs.fa_assembly.RAST.CDS.1731 and bin1_SPAdes_re-assembly_contigs.fa_assembly.RAST.CDS.1823_mRNA.

Genes: bin1_SPAdes_re-assembly_contigs.fa_assembly.RAST.CDS.1823, bin1_SPAdes_re-assembly_contigs.fa_assembly.RAST.CDS.1731_mRNA, bin1_SPAdes_re-assembly_contigs.fa_assembly.RAST.CDS.1731, bin1_SPAdes_re-assembly_contigs.fa_assembly.RAST.CDS.1823_mRNA, bin1_SPAdes_re-assembly_contigs.fa_assembly.RAST.CDS.1636, bin1_SPAdes_re-assembly_contigs.fa_assembly.RAST.CDS.1636_mRNA

Subsystem: Murein Recycling